MetaCyc:UDP-N-acetyl-D-glucosamine biosynthesis II in an organism or community that the file does not name
Subsystem of Model Exported from COBRA Toolbox (emilpaulitz/PCM), a genome-scale metabolic model of an organism or community that the file does not name. It holds 5 reactions and 9 genes.

1. alpha-D-Glucose 6-phosphate ketol-isomerase, EC 5.3.1.9
   alpha-D-Glucose 6-phosphate <=> D-Fructose 6-phosphate  (chloroplast)
   Genes: LOC104449168 or lcl_NC_052622.1_prot_XP_010061514.2_3053

2. L-glutamine:D-fructose-6-phosphate isomerase (deaminating);, EC 2.6.1.16
   Glutamine + D-Fructose 6-phosphate <=> Glutamate + H+, proton + D-Glucosamine 6-phosphate  (chloroplast)
   Genes: Potri.019G054500
   Note: Evidence and GPR from Uniprot or BRENDA

3. ATP:D-glucose 6-phosphotransferase, EC 2.7.1.1, 2.7.1.2
   Adenosine 5-triphosphate + Glucose + H+, proton => Adenosine 5-diphosphate + D-Glucose 6-phosphate  (chloroplast)
   Genes: LOC104448837

4. UTP:N-acetyl-alpha-D-glucosamine-1-phosphate uridylyltransferase, EC 2.7.7.23
   Uridine triphosphate + H+, proton + N-Acetyl-alpha-D-glucosamine 1-phosphate => Diphosphate, Pyrophosphate + UDP-N-acetyl-alpha-D-glucosamine  (chloroplast)
   Genes: Potri.001G159700 or Potri.003G074700 or Potri.002G077400 or Potri.005G183200
   Note: Evidence and GPR from Uniprot or BRENDA

5. N-acetyl-D-glucosamine 1-phosphate 1,6-phosphomutase, EC 5.4.2.3
   N-Acetyl-D-glucosamine 6-phosphate <=> N-Acetyl-alpha-D-glucosamine 1-phosphate  (chloroplast)
   Genes: Potri.001G146900
   Note: Evidence and GPR from Uniprot or BRENDA

Genes: LOC104448837, LOC104449168, lcl_NC_052622.1_prot_XP_010061514.2_3053, Potri.001G146900, Potri.019G054500, Potri.001G159700, Potri.003G074700, Potri.002G077400, Potri.005G183200